# 2-Oxocarboxylic acid metabolism - Paucibacter sp. KCTC 42545
KEGG pathway pkt01210
Organism: Paucibacter sp. KCTC 42545 (Prokaryotes > Bacteria > Betaproteobacteria > Roseateles)
Projected from a reference pathway through KEGG orthologs, so not all of it need apply to this organism.
Only part of this genome's gene assignments is listed here.
Class: Pathway map

2-Oxocarboxylic acids, also called 2-oxo acids and alpha-keto acids, are the most elementary set of metabolites that includes pyruvate (2-oxopropanoate), 2-oxobutanoate, oxaloacetate (2-oxosuccinate) and 2-oxoglutarate. This diagram illustrates the architecture of chain extension and modification reaction modules for 2-oxocarboxylic acids. The chain extension module RM001 is a tricarboxylic pathway where acetyl-CoA derived carbon is used to extend the chain length by one. The chain modification modules RM002 (including RM032) and RM033, together with a reductive amination step (RC00006 or RC00036), generate basic and branched-chain amino acids, respectively. The modification module RM030 is used in the biosynthesis of glucosinolates, a class of plant secondary metabolites, for conversion to oxime followed by addition of thio-glucose moiety. Furthermore, the chain extension from 2-oxoadipate to 2-oxosuberate is followed by coenzyme B biosynthesis in methonogenic archaea.

Valine/isoleucine biosynthesis, pyruvate => valine / 2-oxobutanoate => isoleucine (module M00019, complete in this genome):
(1) Pyruvate => (S)-2-Acetolactate. (S)-2-Acetolactate + CO2 <=> 2 Pyruvate (R00226, EC 2.2.1.6). Catalysed by acetolactate synthase I/II/III large subunit: AT984_04125, AT984_06570, AT984_11705; acetolactate synthase I/III small subunit: AT984_04130.
(2) (S)-2-Acetolactate <=> 3-Hydroxy-3-methyl-2-oxobutanoic acid (R05071, EC 1.1.1.86). Catalysed by ketol-acid reductoisomerase: AT984_04135.
(3) 3-Hydroxy-3-methyl-2-oxobutanoic acid => (R)-2,3-Dihydroxy-3-methylbutanoate. (R)-2,3-Dihydroxy-3-methylbutanoate + NADP+ <=> 3-Hydroxy-3-methyl-2-oxobutanoic acid + NADPH + H+ (R04440, EC 1.1.1.86). Catalysed by ketol-acid reductoisomerase: AT984_04135.
  Alternative to steps 2-3: (S)-2-Acetolactate => (R)-2,3-Dihydroxy-3-methylbutanoate. (R)-2,3-Dihydroxy-3-methylbutanoate + NADP+ <=> (S)-2-Acetolactate + NADPH + H+ (R04439, EC 1.1.1.86). Catalysed by ketol-acid reductoisomerase: AT984_04135.
(4) (R)-2,3-Dihydroxy-3-methylbutanoate => 3-Methyl-2-oxobutanoic acid. (R)-2,3-Dihydroxy-3-methylbutanoate <=> 3-Methyl-2-oxobutanoic acid + H2O (R04441, EC 4.2.1.9). Catalysed by dihydroxy-acid dehydratase: AT984_06445.
(5) 3-Methyl-2-oxobutanoic acid <=> L-Valine. L-Valine + 2-Oxoglutarate <=> 3-Methyl-2-oxobutanoic acid + L-Glutamate (R01214, EC 2.6.1.42). Catalysed by branched-chain amino acid aminotransferase: AT984_20005.
(6) New starting compound: 2-Oxobutanoate => (S)-2-Aceto-2-hydroxybutanoate. Pyruvate + 2-Oxobutanoate <=> (S)-2-Aceto-2-hydroxybutanoate + CO2 (R08648, EC 2.2.1.6). Catalysed by acetolactate synthase I/II/III large subunit: AT984_04125, AT984_06570, AT984_11705; acetolactate synthase I/III small subunit: AT984_04130.
(7) (S)-2-Aceto-2-hydroxybutanoate <=> (R)-3-Hydroxy-3-methyl-2-oxopentanoate (R05069, EC 1.1.1.86). Catalysed by ketol-acid reductoisomerase: AT984_04135.
(8) (R)-3-Hydroxy-3-methyl-2-oxopentanoate => (R)-2,3-Dihydroxy-3-methylpentanoate. (R)-2,3-Dihydroxy-3-methylpentanoate + NADP+ <=> (R)-3-Hydroxy-3-methyl-2-oxopentanoate + NADPH + H+ (R05068, EC 1.1.1.86). Catalysed by ketol-acid reductoisomerase: AT984_04135.
(9) (R)-2,3-Dihydroxy-3-methylpentanoate => (S)-3-Methyl-2-oxopentanoic acid. (R)-2,3-Dihydroxy-3-methylpentanoate <=> (S)-3-Methyl-2-oxopentanoic acid + H2O (R05070, EC 4.2.1.9). Catalysed by dihydroxy-acid dehydratase: AT984_06445.
(10) (S)-3-Methyl-2-oxopentanoic acid <=> L-Isoleucine. L-Isoleucine + 2-Oxoglutarate <=> (S)-3-Methyl-2-oxopentanoic acid + L-Glutamate (R02199, EC 2.6.1.42). Catalysed by branched-chain amino acid aminotransferase: AT984_20005.

Citrate cycle, first carbon oxidation, oxaloacetate => 2-oxoglutarate (module M00010, complete in this genome):
(1) Oxaloacetate + Acetyl-CoA => Citrate. Citrate + CoA <=> Acetyl-CoA + H2O + Oxaloacetate (R00351, EC 2.3.3.1). Catalysed by citrate synthase: gltA (AT984_09390).
(2) Citrate => Isocitrate. Citrate <=> cis-Aconitate + H2O (R01325, EC 4.2.1.3). Catalysed by aconitate hydratase 2 / 2-methylisocitrate dehydratase: AT984_09450. Then: Isocitrate <=> cis-Aconitate + H2O (R01900, EC 4.2.1.3). Catalysed by aconitate hydratase 2 / 2-methylisocitrate dehydratase: AT984_09450. Alternatively: Citrate <=> Isocitrate (R01324, EC 4.2.1.3). Catalysed by aconitate hydratase 2 / 2-methylisocitrate dehydratase: AT984_09450.
(3) Isocitrate => 2-Oxoglutarate. Isocitrate + NADP+ <=> Oxalosuccinate + NADPH + H+ (R01899, EC 1.1.1.42). Catalysed by isocitrate dehydrogenase: AT984_11335, AT984_11340. Then: Oxalosuccinate <=> 2-Oxoglutarate + CO2 (R00268, EC 1.1.1.42). Catalysed by isocitrate dehydrogenase: AT984_11335, AT984_11340. Alternatively: Isocitrate + NADP+ <=> 2-Oxoglutarate + CO2 + NADPH + H+ (R00267, EC 1.1.1.42). Catalysed by isocitrate dehydrogenase: AT984_11335, AT984_11340.

Ornithine biosynthesis, glutamate => ornithine (module M00028, complete in this genome):
(1) L-Glutamate => N-Acetyl-L-glutamate. Acetyl-CoA + L-Glutamate <=> CoA + N-Acetyl-L-glutamate (R00259, EC 2.3.1.1). Catalysed by glutamate N-acetyltransferase / amino-acid N-acetyltransferase: argJ (AT984_02450); amino-acid N-acetyltransferase: AT984_12140.
(2) N-Acetyl-L-glutamate => N-Acetyl-L-glutamate 5-phosphate. ATP + N-Acetyl-L-glutamate <=> ADP + N-Acetyl-L-glutamate 5-phosphate (R02649, EC 2.7.2.8). Catalysed by acetylglutamate kinase: AT984_13930.
(3) N-Acetyl-L-glutamate 5-phosphate => N-Acetyl-L-glutamate 5-semialdehyde. N-Acetyl-L-glutamate 5-semialdehyde + Orthophosphate + NADP+ <=> N-Acetyl-L-glutamate 5-phosphate + NADPH + H+ (R03443, EC 1.2.1.38). Catalysed by N-acetyl-gamma-glutamyl-phosphate reductase: AT984_18580.
(4) N-Acetyl-L-glutamate 5-semialdehyde => N-Acetylornithine. N-Acetylornithine + 2-Oxoglutarate <=> N-Acetyl-L-glutamate 5-semialdehyde + L-Glutamate (R02283, EC 2.6.1.11). Catalysed by acetylornithine/N-succinyldiaminopimelate aminotransferase: AT984_10270.
(5) N-Acetylornithine => L-Ornithine. N-Acetylornithine + L-Glutamate <=> L-Ornithine + N-Acetyl-L-glutamate (R02282, EC 2.3.1.35). Catalysed by glutamate N-acetyltransferase / amino-acid N-acetyltransferase: argJ.

Leucine biosynthesis, 2-oxoisovalerate => 2-oxoisocaproate (module M00432, complete in this genome):
(1) 3-Methyl-2-oxobutanoic acid + Acetyl-CoA => alpha-Isopropylmalate. alpha-Isopropylmalate + CoA <=> Acetyl-CoA + 3-Methyl-2-oxobutanoic acid + H2O (R01213, EC 2.3.3.13). Catalysed by 2-isopropylmalate synthase: AT984_04145, AT984_04150.
(2) alpha-Isopropylmalate => (2R,3S)-3-Isopropylmalate. alpha-Isopropylmalate <=> 2-Isopropylmaleate + H2O (R03968, EC 4.2.1.33). Catalysed by 3-isopropylmalate/(R)-2-methylmalate dehydratase large subunit: AT984_09100; 3-isopropylmalate/(R)-2-methylmalate dehydratase small subunit: AT984_09095. Then: (2R,3S)-3-Isopropylmalate <=> 2-Isopropylmaleate + H2O (R04001, EC 4.2.1.33). Catalysed by 3-isopropylmalate/(R)-2-methylmalate dehydratase large subunit: AT984_09100; 3-isopropylmalate/(R)-2-methylmalate dehydratase small subunit: AT984_09095.
(3) (2R,3S)-3-Isopropylmalate => 4-Methyl-2-oxopentanoate. (2R,3S)-3-Isopropylmalate + NAD+ <=> (2S)-2-Isopropyl-3-oxosuccinate + NADH + H+ (R04426, EC 1.1.1.85). Catalysed by 3-isopropylmalate dehydrogenase: AT984_09090. Then: 4-Methyl-2-oxopentanoate + CO2 <=> (2S)-2-Isopropyl-3-oxosuccinate (R01652). Non-enzymatic.

Isoleucine biosynthesis, pyruvate => 2-oxobutanoate (module M00535, partly present):
(1) Pyruvate => (R)-2-Methylmalate. Reaction R07399.
(2) (R)-2-Methylmalate => 2-Methylmaleate. (R)-2-Methylmalate <=> 2-Methylmaleate + H2O (R03896, EC 4.2.1.35). Catalysed by 3-isopropylmalate/(R)-2-methylmalate dehydratase large subunit: AT984_09100; 3-isopropylmalate/(R)-2-methylmalate dehydratase small subunit: AT984_09095.
(3) 2-Methylmaleate => D-erythro-3-Methylmalate. 2-Methylmaleate + H2O <=> D-erythro-3-Methylmalate (R03898, EC 4.2.1.35). Catalysed by 3-isopropylmalate/(R)-2-methylmalate dehydratase large subunit: AT984_09100; 3-isopropylmalate/(R)-2-methylmalate dehydratase small subunit: AT984_09095.
(4) D-erythro-3-Methylmalate => 2-Oxobutanoate. 2-Oxobutanoate + CO2 + NADH + H+ <=> D-erythro-3-Methylmalate + NAD+ (R00994, EC 1.1.1.85). Catalysed by 3-isopropylmalate dehydrogenase: AT984_09090.

Further reactions:
  L-Aspartate => 4-Phospho-L-aspartate. ATP + L-Aspartate <=> ADP + 4-Phospho-L-aspartate (R00480, EC 2.7.2.4). Catalysed by aspartate kinase: AT984_11265.
  4-Phospho-L-aspartate => L-Aspartate 4-semialdehyde. L-Aspartate 4-semialdehyde + Orthophosphate + NADP+ <=> 4-Phospho-L-aspartate + NADPH + H+ (R02291, EC 1.2.1.11). Catalysed by aspartate-semialdehyde dehydrogenase: AT984_09085.
  2-Oxoglutarate <=> L-Glutamate. L-Alanine + 2-Oxoglutarate <=> Pyruvate + L-Glutamate (R00258, EC 2.6.1.2). Catalysed by alanine-synthesizing transaminase: AT984_11880.
  2-Oxoglutarate => Succinyl-CoA. 2-Oxoglutarate + CoA + NAD+ <=> Succinyl-CoA + CO2 + NADH + H+ (R08549, EC 1.2.1.105). Catalysed by 2-oxoglutarate dehydrogenase E1 component: sucA (AT984_12660); dihydrolipoyl dehydrogenase: AT984_02935, AT984_12645; 2-oxoglutarate dehydrogenase E2 component (dihydrolipoamide succinyltransferase): AT984_12655.
  2-Oxoadipate => Glutaryl-CoA. 2-Oxoadipate + CoA + NAD+ <=> Glutaryl-CoA + CO2 + NADH + H+ (R01933, EC 1.2.1.-). Catalysed by dihydrolipoyl dehydrogenase: AT984_02935, AT984_12645; 2-oxoglutarate dehydrogenase E2 component (dihydrolipoamide succinyltransferase): AT984_12655.
  Pyruvate => Acetyl-CoA. Pyruvate + CoA + NAD+ <=> Acetyl-CoA + CO2 + NADH + H+ (R00209, EC 1.2.1.104). Catalysed by pyruvate dehydrogenase E1 component: aceE (AT984_02925); dihydrolipoyl dehydrogenase: AT984_02935, AT984_12645; pyruvate dehydrogenase E2 component (dihydrolipoyllysine-residue acetyltransferase): AT984_02930.
  3-Methyl-2-oxobutanoic acid => 2-Methylpropanoyl-CoA. 3-Methyl-2-oxobutanoic acid + CoA + NAD+ <=> 2-Methylpropanoyl-CoA + CO2 + NADH + H+ (R01210, EC 1.2.1.25). Catalysed by 2-oxoisovalerate dehydrogenase E1 component subunit beta: AT984_09515; dihydrolipoyl dehydrogenase: AT984_02935, AT984_12645; 2-oxoisovalerate dehydrogenase E2 component (dihydrolipoyl transacylase): AT984_09510.
  2-Oxobutanoate <=> (S)-2-Aminobutanoate. (S)-2-Aminobutanoate + 2-Oxoglutarate <=> 2-Oxobutanoate + L-Glutamate (R10991, EC 2.6.1.42). Catalysed by branched-chain amino acid aminotransferase: AT984_20005.
  (S)-3-Methyl-2-oxopentanoic acid => (S)-2-Methylbutanoyl-CoA. (S)-3-Methyl-2-oxopentanoic acid + CoA + NAD+ <=> (S)-2-Methylbutanoyl-CoA + CO2 + NADH + H+ (R03171, EC 1.2.1.25). Catalysed by 2-oxoisovalerate dehydrogenase E1 component subunit beta: AT984_09515; dihydrolipoyl dehydrogenase: AT984_02935, AT984_12645; 2-oxoisovalerate dehydrogenase E2 component (dihydrolipoyl transacylase): AT984_09510.
  alpha-Isopropylmalate => (2R,3S)-3-Isopropylmalate. (2R,3S)-3-Isopropylmalate <=> alpha-Isopropylmalate (R10170, EC 4.2.1.33). Catalysed by 3-isopropylmalate/(R)-2-methylmalate dehydratase large subunit: AT984_09100; 3-isopropylmalate/(R)-2-methylmalate dehydratase small subunit: AT984_09095.
  (2R,3S)-3-Isopropylmalate => 4-Methyl-2-oxopentanoate. (2R,3S)-3-Isopropylmalate + NAD+ <=> 4-Methyl-2-oxopentanoate + CO2 + NADH + H+ (R10052, EC 1.1.1.85). Catalysed by 3-isopropylmalate dehydrogenase: AT984_09090.
  4-Methyl-2-oxopentanoate <=> L-Leucine. L-Leucine + 2-Oxoglutarate <=> 4-Methyl-2-oxopentanoate + L-Glutamate (R01090, EC 2.6.1.42). Catalysed by branched-chain amino acid aminotransferase: AT984_20005.
  4-Methyl-2-oxopentanoate => 3-Methylbutanoyl-CoA. 4-Methyl-2-oxopentanoate + CoA + NAD+ <=> 3-Methylbutanoyl-CoA + CO2 + NADH + H+ (R01651, EC 1.2.1.25). Catalysed by 2-oxoisovalerate dehydrogenase E1 component subunit beta: AT984_09515; dihydrolipoyl dehydrogenase: AT984_02935, AT984_12645; 2-oxoisovalerate dehydrogenase E2 component (dihydrolipoyl transacylase): AT984_09510.
  2-(2'-Methylthio)ethylmalic acid <=> 3-(2'-Methylthio)ethylmalic acid (R08620, EC 4.2.1.170). Catalysed by 3-isopropylmalate/(R)-2-methylmalate dehydratase large subunit: AT984_09100.
  Links 2-Oxo-5-methylthiopentanoic acid and Homomethionine. 2-Oxo-5-methylthiopentanoic acid + L-Amino acid <=> Homomethionine + 2-Oxo acid (R08622, EC 2.6.1.-). Catalysed by branched-chain amino acid aminotransferase: AT984_20005.
  2-(3'-Methylthio)propylmalic acid <=> 3-(3'-Methylthio)propylmalic acid (R08624, EC 4.2.1.170). Catalysed by 3-isopropylmalate/(R)-2-methylmalate dehydratase large subunit: AT984_09100.
  Links 2-Oxo-6-methylthiohexanoic acid and Dihomomethionine. 2-Oxo-6-methylthiohexanoic acid + L-Amino acid <=> Dihomomethionine + 2-Oxo acid (R08626, EC 2.6.1.-). Catalysed by branched-chain amino acid aminotransferase: AT984_20005.
  2-(4'-Methylthio)butylmalic acid <=> 3-(4'-Methylthio)butylmalic acid (R08628, EC 4.2.1.170). Catalysed by 3-isopropylmalate/(R)-2-methylmalate dehydratase large subunit: AT984_09100.
  2-(5'-Methylthio)pentylmalic acid <=> 3-(5'-Methylthio)pentylmalic acid (R08634, EC 4.2.1.170). Catalysed by 3-isopropylmalate/(R)-2-methylmalate dehydratase large subunit: AT984_09100.
  2-(6'-Methylthio)hexylmalic acid <=> 3-(6'-Methylthio)hexylmalic acid (R08641, EC 4.2.1.170). Catalysed by 3-isopropylmalate/(R)-2-methylmalate dehydratase large subunit: AT984_09100.
  2-(7'-Methylthio)heptylmalic acid <=> 3-(7'-Methylthio)heptylmalic acid (R08645, EC 4.2.1.170). Catalysed by 3-isopropylmalate/(R)-2-methylmalate dehydratase large subunit: AT984_09100.

Modules complete in this genome:
  Valine/isoleucine biosynthesis, pyruvate => valine / 2-oxobutanoate => isoleucine (M00019)
  Ornithine biosynthesis, glutamate => ornithine (M00028)
  Citrate cycle, first carbon oxidation, oxaloacetate => 2-oxoglutarate (M00010)
  Citrate cycle, second carbon oxidation, 2-oxoglutarate => oxaloacetate (M00011)
  Leucine biosynthesis, 2-oxoisovalerate => 2-oxoisocaproate (M00432)
  Pyruvate oxidation, pyruvate => acetyl-CoA (M00307)

Related pathways:
  Citrate cycle (TCA cycle); Arginine biosynthesis; Alanine, aspartate and glutamate metabolism; Glycine, serine and threonine metabolism; Cysteine and methionine metabolism; Valine, leucine and isoleucine biosynthesis; Lysine biosynthesis; Lysine degradation; Pyruvate metabolism; Propanoate metabolism; Methane metabolism
